One subsystem of Path2Models BMID000000142119, a genome-scale metabolic model of Leptolyngbya sp. PCC 7376: 4 reactions and 4 genes.
The model assigns no subsystems; reactions are grouped by the KEGG pathway of their KEGG reaction, so a group may be only a fragment of its pathway. Arrows are two-way because the pipeline did not curate directions.

- glycerone phosphate <-> D-glyceraldehyde 3-phosphate in the intracellular. D-glyceraldehyde-3-phosphate aldose-ketose-isomerase (EC 5.3.1.1), encoded by Lepto7376_3370. KEGG R01015.
- H2O + 1D-myo-inositol 3-phosphate(2-) <-> myo-inositol + phosphate in the intracellular. 1D-myo-Inositol 3-phosphate phosphohydrolase (EC 3.1.3.25), encoded by Lepto7376_3343 or Lepto7376_3375 or Lepto7376_3840. KEGG R01187.
- H2O + 1D-myo-inositol 4-phosphate(2-) <-> myo-inositol + phosphate in the intracellular. 1D-myo-Inositol 4-phosphate phosphohydrolase (EC 3.1.3.25), encoded by Lepto7376_3343 or Lepto7376_3375 or Lepto7376_3840. KEGG R01186.
- H2O + 1D-myo-inositol 1-phosphate(2-) <-> myo-inositol + phosphate in the intracellular. 1D-myo-Inositol 1-phosphate phosphohydrolase (EC 3.1.3.25), encoded by Lepto7376_3343 or Lepto7376_3375 or Lepto7376_3840. KEGG R01185.

Genes: Lepto7376_3370, Lepto7376_3343, Lepto7376_3375, Lepto7376_3840

Subsystem: Inositol phosphate metabolism